One subsystem of AGORA2 Acinetobacter pittii TG6411, a genome-scale metabolic model of Acinetobacter pittii TG6411, version 2.01: 6 reactions and 12 genes.

- Malonate + H+ → Acetate + CO2 in the cytosol. Malonate decarboxylase (EC 4.1.1.89), encoded by B801_RS0106110 and unknown gene and B801_RS0106125 and B801_RS0106105 and B801_RS0106115 and unknown genes.
- L-Arginyl-Protein + H2O + H+ ⇌ Ammonium + Protein L-citrulline in the cytosol. Protein arginine iminohydrolase, encoded by WP_017399860.1 or B801_RS0112875.
- NADP+ + Protein dithiol ⇌ H+ + NADPH + Protein disulfide in the cytosol. NADPH protein-disulfide oxidoreductase, encoded by B801_RS0112820.
- Ubiquinone-8 + Tricarballylate → cis-Aconitate + Ubiquinol-8 in the cytosol. Tricarballylate oxidase, encoded by B801_RS0114345 and B801_RS0114340.
- ATP + Dephospho-CoA + H+ ⇌ Adenine + 2-(5-triphosphoribosyl)-3-dephospho-CoA in the cytosol. triphosphoribosyl-dephospho-CoA synthase, encoded by B801_RS0111980 or WP_002120045.1.
- H2O + Peptide-L-methionine + Oxidized thioredoxin ⇌ Peptide-L-methionine (R)-S-oxide + Reduced thioredoxin in the cytosol. Peptide-methionine thioredoxin-disulfide S-oxidoreductase, encoded by B801_RS0113170.

Subsystem: Others